AGORA2 Escherichia coli B str REL606: Peptide metabolism
Organism: Escherichia coli B str REL606
18 reactions and 10 genes.

1. Hydrolysis of L-alanyl-L-aspartate, EC 3.4.11.23
   L-alanyl-L-aspartate + H2O ⇌ L-alanine + L-aspartate  (cytosol)
   Genes: (ECB_RS00865 or WP_001018194.1) or ECB_RS21950 or ECB_RS12075 or ECB_RS04945 or ECB_RS01220 or ECB_RS04235 or (WP_000133580.1 or ECB_RS12725) or (ECB_RS04235 or ECB_RS22370)

2. Hydrolysis of L-alanyl-L-glutamine, EC 3.4.11.23
   L-alanyl-L-glutamine + H2O ⇌ L-alanine + L-glutamine  (cytosol)
   Genes: (WP_001018194.1 or ECB_RS00865) or ECB_RS21950 or ECB_RS12075 or ECB_RS04945 or ECB_RS01220 or ECB_RS04235 or (WP_000133580.1 or ECB_RS12725) or (ECB_RS04235 or ECB_RS22370)

3. Hydrolysis of L-alanyl-L-glutamate, EC 3.4.11.23
   L-alanyl-L-glutamate + H2O ⇌ L-alanine + L-glutamate  (cytosol)
   Genes: (ECB_RS00865 or WP_001018194.1) or ECB_RS21950 or ECB_RS12075 or ECB_RS04945 or ECB_RS01220 or ECB_RS04235 or (WP_000133580.1 or ECB_RS12725) or (ECB_RS04235 or ECB_RS22370)

4. Hydrolysis of L-alanylglycine, EC 3.4.11.23
   L-alanylglycine + H2O ⇌ L-alanine + Glycine  (cytosol)
   Genes: (WP_001018194.1 or ECB_RS00865) or ECB_RS21950 or ECB_RS12075 or ECB_RS04945 or ECB_RS01220 or ECB_RS04235 or (ECB_RS12725 or WP_000133580.1) or (ECB_RS04235 or ECB_RS22370)

5. Hydrolysis of L-alanyl-L-histidine, EC 3.4.11.23
   L-alanyl-L-histidine + H2O ⇌ L-alanine + L-histidine  (cytosol)
   Genes: (ECB_RS00865 or WP_001018194.1) or ECB_RS21950 or ECB_RS12075 or ECB_RS04945 or ECB_RS01220 or ECB_RS04235 or (ECB_RS12725 or WP_000133580.1) or (ECB_RS04235 or ECB_RS22370)

6. Hydrolysis of L-alanyl-L-leucine, EC 3.4.11.23
   L-alanyl-L-leucine + H2O ⇌ L-alanine + L-leucine  (cytosol)
   Genes: (WP_001018194.1 or ECB_RS00865) or ECB_RS21950 or ECB_RS12075 or ECB_RS04945 or ECB_RS01220 or ECB_RS04235 or (ECB_RS12725 or WP_000133580.1) or (ECB_RS22370 or ECB_RS04235)

7. Hydrolysis of L-alanyl-L-threonine, EC 3.4.11.23
   L-alanyl-L-threonine + H2O ⇌ L-alanine + L-threonine  (cytosol)
   Genes: (ECB_RS00865 or WP_001018194.1) or ECB_RS21950 or ECB_RS12075 or ECB_RS04945 or ECB_RS01220 or ECB_RS04235 or (WP_000133580.1 or ECB_RS12725) or (ECB_RS04235 or ECB_RS22370)

8. Hydrolysis of L-methionyl-L-alanine, EC 3.4.11.23
   H2O + L-methionyl-L-alanine ⇌ L-alanine + L-methionine  (cytosol)
   Genes: (WP_001018194.1 or ECB_RS00865) or ECB_RS21950 or ECB_RS12075 or ECB_RS04945 or ECB_RS01220 or ECB_RS04235 or (ECB_RS12725 or WP_000133580.1) or (ECB_RS04235 or ECB_RS22370)

9. Hydrolysis of Glycyl-L-methionine, EC 3.4.11.23
   Glycyl-L-methionine + H2O ⇌ Glycine + L-methionine  (cytosol)
   Genes: (WP_001018194.1 or ECB_RS00865) or ECB_RS21950 or ECB_RS12075 or ECB_RS04945 or ECB_RS01220 or ECB_RS04235 or (WP_000133580.1 or ECB_RS12725) or (ECB_RS22370 or ECB_RS04235)

10. Hydrolysis of Glycyl-L-asparagine, EC 3.4.11.23
   Glycyl-L-asparagine + H2O ⇌ L-asparagine + Glycine  (cytosol)
   Genes: (WP_001018194.1 or ECB_RS00865) or ECB_RS21950 or ECB_RS12075 or ECB_RS04945 or ECB_RS01220 or ECB_RS04235 or (ECB_RS12725 or WP_000133580.1) or (ECB_RS22370 or ECB_RS04235)

11. Hydrolysis of Glycyl-L-aspartate, EC 3.4.11.23
   Glycyl-L-aspartate + H2O ⇌ L-aspartate + Glycine  (cytosol)
   Genes: (ECB_RS00865 or WP_001018194.1) or ECB_RS21950 or ECB_RS12075 or ECB_RS04945 or ECB_RS01220 or ECB_RS04235 or (ECB_RS12725 or WP_000133580.1) or (ECB_RS22370 or ECB_RS04235)

12. Hydrolysis of Glycyl-L-glutamine, EC 3.4.11.23
   Glycyl-L-glutamine + H2O ⇌ L-glutamine + Glycine  (cytosol)
   Genes: (WP_001018194.1 or ECB_RS00865) or ECB_RS21950 or ECB_RS12075 or ECB_RS04945 or ECB_RS01220 or ECB_RS04235 or (ECB_RS12725 or WP_000133580.1) or (ECB_RS04235 or ECB_RS22370)

13. Hydrolysis of Glycyl-L-glutamate, EC 3.4.11.23
   Glycyl-L-glutamate + H2O ⇌ L-glutamate + Glycine  (cytosol)
   Genes: (ECB_RS00865 or WP_001018194.1) or ECB_RS21950 or ECB_RS12075 or ECB_RS04945 or ECB_RS01220 or ECB_RS04235 or (WP_000133580.1 or ECB_RS12725) or (ECB_RS04235 or ECB_RS22370)

14. Hydrolysis of Glycylleucine, EC 3.4.11.2
   Glycylleucine + H2O ⇌ Glycine + L-leucine  (cytosol)
   Genes: (ECB_RS00865 or WP_001018194.1) or ECB_RS21950 or ECB_RS12075 or ECB_RS04945 or ECB_RS01220 or ECB_RS04235 or (WP_000133580.1 or ECB_RS12725) or (ECB_RS04235 or ECB_RS22370)

15. Hydrolysis of Glycylphenylalanine, EC 3.4.11.2
   Glycylphenylalanine + H2O ⇌ Glycine + L-phenylalanine  (cytosol)
   Genes: (ECB_RS00865 or WP_001018194.1) or ECB_RS21950 or ECB_RS12075 or ECB_RS04945 or ECB_RS01220 or ECB_RS04235 or (WP_000133580.1 or ECB_RS12725) or (ECB_RS22370 or ECB_RS04235)

16. Hydrolysis of Prolylglycine, EC 3.4.13.18
   Glycylproline + H2O ⇌ Glycine + L-proline  (cytosol)
   Genes: (ECB_RS00865 or WP_001018194.1) or ECB_RS21950 or ECB_RS12075 or ECB_RS04945 or ECB_RS01220 or ECB_RS04235 or (ECB_RS12725 or WP_000133580.1) or (ECB_RS04235 or ECB_RS22370)

17. Hydrolysis of Glycyl-L-tyrosine, EC 3.4.11.23
   Glycyl-L-tyrosine + H2O ⇌ Glycine + L-tyrosine  (cytosol)
   Genes: (ECB_RS00865 or WP_001018194.1) or ECB_RS21950 or ECB_RS12075 or ECB_RS04945 or ECB_RS01220 or ECB_RS04235 or (WP_000133580.1 or ECB_RS12725) or (ECB_RS04235 or ECB_RS22370)

18. Gly-Cys aminopeptidase
   Gly-Cys + H2O → L-cysteine + Glycine  (cytosol)
   Genes: (WP_001018194.1 or ECB_RS00865) or ECB_RS21950 or ECB_RS12075 or ECB_RS04945 or ECB_RS01220 or ECB_RS04235 or (ECB_RS12725 or WP_000133580.1) or (ECB_RS04235 or ECB_RS22370)

Genes: ECB_RS00865, WP_001018194.1, ECB_RS21950, ECB_RS12075, ECB_RS04945, ECB_RS01220, ECB_RS04235, WP_000133580.1, ECB_RS12725, ECB_RS22370